One subsystem of pcyn (Chenmengpin/computational-biology), a genome-scale metabolic model of an organism or community that the file does not name: 5 reactions and 3 genes.

1. phosphatidicacidphosphatase(C16:0,C20:4)
   phosphatidicacid(plasmodium,C16:0,C20:4) + H2O -> diacylglycerol(plasmodium,C16:0,C20:4) + Phosphate  (cytosol)
   Genes: PCYB_084600 or PCYB_012160

2. cholinephosphotransferase(C16:0,C20:4)
   CDPcholine + diacylglycerol(plasmodium,C16:0,C20:4) -> phosphatidylcholine(plasmodium,C16:0,C20:4) + CMP + H+  (cytosol)
   Genes: PCYB_112970

3. phosphatidicacidphosphatase(C20:4,C20:4)
   phosphatidicacid(plasmodium,C20:4,C20:4) + H2O -> diacylglycerol(plasmodium,C20:4,C20:4) + Phosphate  (cytosol)
   Genes: PCYB_084600 or PCYB_012160

4. ethanolaminephosphotransferase(C20:4,C20:4)
   CDPethanolamine + diacylglycerol(plasmodium,C20:4,C20:4) -> phosphatidylethanolamine(plasmodium,C20:4,C20:4) + CMP + H+  (cytosol)
   Genes: PCYB_112970

5. Phosphatidylglycerolphosphatephosphatase
   H2O + phosphatidylglycerophsophate(plasmodium) -> phosphatidylglycerol(plasmodium) + Phosphate  (cytosol)

Subsystem: Phospholipid Biosynthesis